pyrimidine deoxyribonucleotides biosynthesis from CTP in Streptococcus anginosus C238
Subsystem of Generated by homology with MetaCyc database (JunGeng/Microbiota-D3), a genome-scale metabolic model of Streptococcus anginosus C238. It holds 3 reactions and 2 genes.

1. thymidylate kinase;dTMP kinase, EC 2.7.4.12, 2.7.4.13, 2.7.4.9
   ATP + dTMP => ADP + dTDP  (system)
   Genes: WP_003034335.1

2. dTDP kinase, EC 2.7.4.6
   ATP + dTDP => ADP + dTTP  (system)
   Genes: WP_003035659.1

3. dCDP kinase, EC 2.7.4.6
   ATP + dCDP => ADP + dCTP  (system)
   Genes: WP_003035659.1

Genes: WP_003034335.1, WP_003035659.1